One subsystem of Path2Models BMID000000142135, a genome-scale metabolic model of Helicobacter pylori (strain 35A): 2 reactions and 1 gene.
The model assigns no subsystems; reactions are grouped by the KEGG pathway of their KEGG reaction, so a group may be only a fragment of its pathway. Arrows are two-way because the pipeline did not curate directions.

1. L-Phenylalanine:2-oxoglutarate aminotransferase, EC 2.6.1.1, 2.6.1.24, 2.6.1.42, 2.6.1.5, 2.6.1.57, 2.6.1.58, 2.6.1.60, 2.6.1.7, 2.6.1.9
   2-oxoglutarate + L-phenylalanine <=> keto-phenylpyruvate + L-glutamate  (intracellular)
   Genes: HMPREF4655_20926

2. L-phenylalanine:pyruvate aminotransferase, EC 2.6.1.58
   pyruvate + L-phenylalanine <=> keto-phenylpyruvate + L-alanine zwitterion  (intracellular)
   Genes: HMPREF4655_20926

Subsystem: Tropane, piperidine and pyridine alkaloid biosynthesis